A KEGG organism pathway
Organism: Mesorhizobium sp. INR15 (Prokaryotes > Bacteria > Alphaproteobacteria > Hyphomicrobiales)
Genes are placed on KEGG's reference pathway by orthology. The organism may not use every step.
Only part of this genome's gene assignments is listed here.

Reactions
* Benzonitrile => Benzamide. Benzonitrile + H2O <=> Benzamide (R05596, EC 4.2.1.84). Catalysed by nitrile hydratase subunit alpha: nthA (GA829_18100); nitrile hydratase subunit beta: nthB (GA829_18105).

This pathway is Aminobenzoate degradation - Mesorhizobium sp. INR15.
KEGG pathway meir00627
Class: Metabolism > Xenobiotics biodegradation and metabolism
